One subsystem of E. coli iJR904 (bioasp/meneco-pp), a genome-scale metabolic model of an organism or community that the file does not name: 17 reactions.
The model file names no subsystems; reactions are grouped by the subsystem or pathway that their identifiers have in BiGG, VMH, KEGG or MetaCyc, so a group may be only a fragment of its pathway.

reaction | equation | compartment | EC | gene rule | PMID
Acetyl-CoA C-acetyltransferase | 2 Acetyl-CoA <-> Coenzyme A + Acetoacetyl-CoA | cytosol | 2.3.1.9 | - | -
Phosphatidylserine decarboxylase (Ecoli) | H+ + 0.02 Phosphatidylserine (Ecoli) -> CO2 + 0.02 Phosphatidylethanolamine (ecoli) | cytosol | 4.1.1.65 | - | -
Acetyl-CoA ACP transacylase | ACP + Acetyl-CoA <-> Acetyl-ACP + Coenzyme A | cytosol | 2.3.1.-, 2.3.1.179, 2.3.1.180 | - | -
Beta-ketoacyl-ACP synthase | Acetyl-ACP + H+ + Malonyl-[acyl-carrier protein] -> CO2 + ACP + Acetoacetyl-ACP | cytosol | 2.3.1.-, 2.3.1.179, 2.3.1.180 | - | -
Malonyl-CoA-ACP transacylase | ACP + Malonyl CoA C24H33N7O19P3S <-> Malonyl-[acyl-carrier protein] + Coenzyme A | cytosol | 2.3.1.-, 2.3.1.0, 2.3.1.39 | - | -
Fatty acid biosynthesis (n-C12:0) | Acetoacetyl-ACP + 14 H+ + 4 Malonyl-[acyl-carrier protein] + 10 Nicotinamide adenine dinucleotide phosphate - reduced -> 4 CO2 + 10 Nicotinamide adenine dinucleotide phosphate + 5 H2O + Dodecanoyl-ACP (n-C12:0ACP) + 4 ACP | cytosol | - | - | -
3-hydroxy-myristoyl-ACP synthesis | Dodecanoyl-ACP (n-C12:0ACP) + 2 H+ + Malonyl-[acyl-carrier protein] + Nicotinamide adenine dinucleotide phosphate - reduced -> CO2 + (R)-3-Hydroxytetradecanoyl-[acyl-carrier protein] + Nicotinamide adenine dinucleotide phosphate + ACP | cytosol | - | - | -
Fatty acid biosynthesis (n-C14:1) | Acetoacetyl-ACP + 16 H+ + 5 Malonyl-[acyl-carrier protein] + 11 Nicotinamide adenine dinucleotide phosphate - reduced -> 5 CO2 + 11 Nicotinamide adenine dinucleotide phosphate + 6 H2O + Cis-tetradec-7-enoyl-[acyl-carrier protein] (n-C14:1) + 5 ACP | cytosol | - | - | -
Phosphatidic acid synthase (Ecoli) | Glycerol 3-phosphate + 0.14 Cis-hexadec-9-enoyl-[acyl-carrier protein] (n-C16:1) + 0.04 Myristoyl-ACP (n-C14:0ACP) + Cis-octadec-11-enoyl-[acyl-carrier protein] (n-C18:1) + 0.72 Palmitoyl-ACP (n-C16:0ACP) + 0.1 Cis-tetradec-7-enoyl-[acyl-carrier protein] (n-C14:1) -> 0.02 Phosphatidate (E.coli) + 2 ACP | cytosol | - | - | -
CDP-Diacylglycerol synthetase (Ecoli) | CTP C9H12N3O14P3 + H+ + 0.02 Phosphatidate (E.coli) <-> 0.02 CDPdiacylglycerol (E coli) + Diphosphate | cytosol | - | - | -
Phosphatidylglycerol synthase (Ecoli) | 0.02 CDPdiacylglycerol (E coli) + Glycerol 3-phosphate <-> H+ + 0.02 Phosphatidylglycerophosphate (Ecoli) + CMP C9H12N3O8P | cytosol | - | - | -
Phosphatidylglycerol phosphate phosphatase (Ecoli) | H2O + 0.02 Phosphatidylglycerophosphate (Ecoli) -> Phosphate + 0.02 Phosphatidylglycerol (Ecoli) | cytosol | 3.1.3.27 | - | -
Cardiolipin Synthase (E.coli) | 0.04 Phosphatidylglycerol (Ecoli) <-> Glycerol + 0.02 Cardiolipin (Ecoli) | cytosol | - | - | -
Fatty acid biosynthesis (n-C16:0) | Acetoacetyl-ACP + 20 H+ + 6 Malonyl-[acyl-carrier protein] + 14 Nicotinamide adenine dinucleotide phosphate - reduced -> 6 CO2 + 14 Nicotinamide adenine dinucleotide phosphate + 7 H2O + Palmitoyl-ACP (n-C16:0ACP) + 6 ACP | cytosol | - | - | -
Fatty acid biosynthesis (n-C16:1) | Acetoacetyl-ACP + 19 H+ + 6 Malonyl-[acyl-carrier protein] + 13 Nicotinamide adenine dinucleotide phosphate - reduced -> 6 CO2 + 13 Nicotinamide adenine dinucleotide phosphate + 7 H2O + Cis-hexadec-9-enoyl-[acyl-carrier protein] (n-C16:1) + 6 ACP | cytosol | - | - | -
Beta-ketoacyl-ACP synthase (2) | Acetyl-CoA + H+ + Malonyl-[acyl-carrier protein] -> CO2 + Coenzyme A + Acetoacetyl-ACP | cytosol | 2.3.1.180 | - | -
Malonyl-ACP decarboxylase | H+ + Malonyl-[acyl-carrier protein] -> CO2 + Acetyl-ACP | cytosol | 2.3.1, 4.1.1.87 | - | -

Subsystem: Membrane Lipid Metabolism